Folate Metabolism in an organism or community that the file does not name
Subsystem of SRR9206399.asm1 (Gibbons-Lab/2021_microbiome_course_data), a genome-scale metabolic model of an organism or community that the file does not name. It holds 18 reactions and 19 genes.
The model file names no subsystems; reactions are grouped by the subsystem or pathway that their identifiers have in BiGG, VMH, KEGG or MetaCyc, so a group may be only a fragment of its pathway.

1. Alkaline phosphatase  Dihydroneopterin (AKP1), EC 3.1.3.1
   2-Amino-4-hydroxy-6-(erythro-1,2,3-trihydroxypropyl)dihydropteridine triphosphate + 3 H2O => Dihydroneopterin + 2 H+ + 3 Phosphate  (cytosol)
   Genes: k141_30_212

2. Folate reductase (FOLR2), EC 1.5.1.3
   Folate + NADPH + H+ => 7,8-Dihydrofolate + NADP+  (cytosol)
   Genes: k141_14_106

3. Formimidoyltransferase cyclodeaminase reversible (FTCD), EC 4.3.1.4
   5-Formiminotetrahydrofolate + 2 H+ => 5,10-Methenyltetrahydrofolate + Ammonium  (cytosol)
   Genes: k141_17_66

4. Methenyltetrahydrofolate cyclohydrolase (MTHFC), EC 1.5.1.15, 3.5.4.9
   H2O + 5,10-Methenyltetrahydrofolate <=> 10-Formyltetrahydrofolate + H+  (cytosol)
   Genes: k141_17_68 or k141_53_345 or k141_91_138

5. Formyltetrahydrofolate deformylase (FTHFD), EC 3.5.1.10
   10-Formyltetrahydrofolate + H2O => Formate + H+ + 5,6,7,8-Tetrahydrofolate  (cytosol)
   Genes: k141_31_139

6. Formate-tetrahydrofolate ligase (FTHFLi), EC 6.3.4.3
   ATP + Formate + 5,6,7,8-Tetrahydrofolate => 10-Formyltetrahydrofolate + ADP + Phosphate  (cytosol)
   Genes: k141_53_345 or k141_91_138

7. Glycine Cleavage System (GLYCL), EC 1.4.4.2, 1.8.1.4, 2.1.2.10
   Glycine + NAD+ + 5,6,7,8-Tetrahydrofolate => CO2 + 5,10-Methylenetetrahydrofolate + NADH + Ammonium  (cytosol)
   Genes: k141_80_80 or (k141_44_97 and k141_69_16 and k141_78_274 and k141_80_80)

8. Methylenetetrahydrofolate dehydrogenase (NADP) (MTHFD), EC 1.5.1.5
   5,10-Methylenetetrahydrofolate + NADP+ <=> 5,10-Methenyltetrahydrofolate + NADPH  (cytosol)
   Genes: k141_53_345 or k141_91_138

9. Methenyltetrahydrofolate cyclohydrolase (MTHFC_1), EC 1.5.1.15, 3.5.4.9
   H2O + 5,10-Methenyltetrahydrofolate => 10-Formyltetrahydrofolate + H+  (cytosol)
   Genes: k141_91_138

10. Tetrahydrofolate aminomethyltransferase (THFAT), EC 2.1.2.10
   H2O + 5,10-Methenyltetrahydrofolate => 5-Formyltetrahydrofolate + H+  (cytosol)
   Genes: k141_53_346

11. Aminomethyltransferase (FOMETRi), EC 2.1.2.10
   5-Formyltetrahydrofolate + H+ => H2O + 5,10-Methenyltetrahydrofolate  (cytosol)
   Genes: k141_69_16

12. 5 formethyltetrahydrofolate cyclo ligase (FTHFCL), EC 6.3.3.2
   5-Formyltetrahydrofolate + ATP => ADP + 5,10-Methenyltetrahydrofolate + Phosphate  (cytosol)
   Genes: k141_13_96

13. 5-Formyltetrahydrofolate (GLUFT), EC 2.1.2.5
   5-Formyltetrahydrofolate + L-Glutamate => N-Formyl-L-glutamate + 5,6,7,8-Tetrahydrofolate  (cytosol)
   Genes: k141_17_66

14. Methylenetetrahydrofolate dehydrogenase  NAD (MTHFD2i), EC 1.5.1.15
   5,10-Methylenetetrahydrofolate + NAD+ => 5,10-Methenyltetrahydrofolate + NADH  (cytosol)
   Genes: k141_40_5 or k141_91_138

15. 5,10-methylenetetrahydrofolate reductase (NADH) (MTHFR2), EC 1.5.1.20
   2 H+ + 5,10-Methylenetetrahydrofolate + NADH => 5-Methyltetrahydrofolate + NAD+  (cytosol)
   Genes: k141_27_30

16. 5 10 methylenetetrahydrofolatereductase  NADPH (MTHFR3), EC 1.5.1.20
   2 H+ + 5,10-Methylenetetrahydrofolate + NADPH => 5-Methyltetrahydrofolate + NADP+  (cytosol)
   Genes: k141_27_30 or k141_29_88

17. 2-amino-4-hydroxy-6-hydroxymethyldihydropteridine diphosphokinase (HPPK)
   2 Amino 4 hydroxy 6 hydroxymethyl 7 8 dihydropteridine + ATP => 2 Amino 4 hydroxy 6 hydroxymethyl 7 8 dihydropteridine diphosphate + AMP + H+  (cytosol)
   Genes: k141_30_156 or k141_44_72 or k141_55_215

18. Dihydropteroate synthase (FOLD3), EC 2.5.1.15
   2 Amino 4 hydroxy 6 hydroxymethyl 7 8 dihydropteridine diphosphate + 4-Aminobenzoate => Dihydropteroate + Diphosphate  (cytosol)
   Genes: k141_30_156